Chloroalkane and chloroalkene degradation in [Clostridium] sp. CAG:138 (metagenomic species pangenome msp_0144)
Subsystem of Gut microbiome atlas model msp_0144, a genome-scale metabolic model of [Clostridium] sp. CAG:138 (metagenomic species pangenome msp_0144). It holds 4 reactions.
The model file names no subsystems; reactions are grouped by the subsystem or pathway that their identifiers have in BiGG, VMH, KEGG or MetaCyc, so a group may be only a fragment of its pathway.

- H2O + Dutch liquid ⇌ H+ + Cl- + 2-Chloroethanol in the cytosol. 1,2-Dichloroethane halidohydrolase (EC 3.8.1.5), no gene assigned.
- H2O + trans-1,3-Dichloropropene ⇌ H+ + Cl- + trans-3-Chloro-2-propene-1-ol in the cytosol. trans-1,3-Dichloropropene chlorohydrolase (EC 3.8.1.5), no gene assigned.
- H2O + cis-1,3-Dichloropropene ⇌ H+ + Cl- + cis-3-Chloro-2-propene-1-ol in the cytosol. cis-1,3-Dichloropropene chlorohydrolase (EC 3.8.1.5), no gene assigned.
- H2O + ATP + H+ + Ethyne + Reducedferredoxin ⇌ ADP + Phosphate + Ethylene + Oxidizedferredoxin in the cytosol. rxn06926 (EC 1.18.6.1), no gene assigned.